# Cardiolipin Biosynthesis CL(18:1(9Z)/18:4(6Z,9Z,12Z,15Z)/20:4(5Z,8Z,11Z,14Z)/14:0) (SMP0653560)

Organism: Rattus norvegicus
Category: Metabolite Pathway / Metabolic
Propagated by homology from SMP021507

## Summary
Cardiolipin (CL) is an important component of the inner mitochondrial membrane where it constitutes about 20% of the total lipid composition. It is essential for the optimal function of numerous enzymes that are involved in mitochondrial energy metabolism (Wikipedia). Cardiolipin biosynthesis occurs mainly in the mitochondria, but there also exists an alternative synthesis route for CDP-diacylglycerol that takes place in the endoplasmic reticulum. This second route may supplement this pathway. All membrane-localized enzymes are coloured dark green in the image. First, dihydroxyacetone phosphate (or glycerone phosphate) from glycolysis is used by the cytosolic enzyme glycerol-3-phosphate dehydrogenase [NAD(+)] to synthesize sn-glycerol 3-phosphate. Second, the mitochondrial outer membrane enzyme glycerol-3-phosphate acyltransferase esterifies an acyl-group to the sn-1 position of sn-glycerol 3-phosphate to form 1-acyl-sn-glycerol 3-phosphate (lysophosphatidic acid or LPA). Third, the enzyme 1-acyl-sn-glycerol-3-phosphate acyltransferase converts LPA into phosphatidic acid (PA or 1,2-diacyl-sn-glycerol 3-phosphate) by esterifying an acyl-group to the sn-2 position of the glycerol backbone. PA is then transferred to the inner mitochondrial membrane to continue cardiolipin synthesis. Fourth, magnesium-dependent phosphatidate cytidylyltransferase catalyzes the conversion of PA into CDP-diacylglycerol. Fifth, CDP-diacylglycerol--glycerol-3-phosphate 3-phosphatidyltransferase synthesizes phosphatidylglycerophosphate (PGP). Sixth, phosphatidylglycerophosphatase and protein-tyrosine phosphatase dephosphorylates PGP to form phosphatidylglycerol (PG). Last, cardiolipin synthase catalyzes the synthesis of cardiolipin by transferring a phosphatidyl group from a second CDP-diacylglycerol to PG. It requires a divalent metal cation cofactor.

## References
PMID 15057822, PMID 22673903, PMID 15489334, PMID 15632090